Pathway: Biotin metabolism - Brucella ceti TE10759-12
KEGG pathway bcet00780
Organism: Brucella ceti TE10759-12 (Prokaryotes > Bacteria > Alphaproteobacteria > Brucella)
Projected from a reference pathway through KEGG orthologs, so not all of it need apply to this organism.
Only part of this genome's gene assignments is listed here.
Class: Metabolism > Metabolism of cofactors and vitamins

Biotin (vitamin H or vitamin B7) is the essential cofactor of biotin-dependent carboxylases, such as pyruvate carboxylase and acetyl-CoA carboxylase. Mammals cannot synthesize biotin, while in bacteria, fungi, and plants it is synthesized from pimelate thioester through different pathways. In E. coli and many organisms, pimelate thioester is derived from malonyl-ACP. The pathway starts with the methylation to malonyl-ACP methyl ester, followed by the fatty acid chain elongation cycle to form pimeloyl-ACP methyl ester, which is then demethylated to form pimeloyl-ACP. Pimeloyl-ACP is converted to biotin through the final four steps in the biotin bicyclic ring assembly, which are conserved among biotin-producing organisms. In B. subtilis, biotin is derived from pimeloyl-ACP formed by oxidative cleavage of long-chain acyl-ACPs. Some bacteria synthesize biotin from pimeloyl-CoA derived from pimelate. Biotin is covalently attached to biotin-dependent carboxylase by biotin protein ligase, also known as holocarboxylase synthase in mammals, to form an active holocarboxylase. After degradation of the biotinylated carboxylase into biocytin, it is further degraded by biotinidase to release free biotin, which is recycled in holocarboxylase synthesis. Biotin is catabolized by beta-oxidation of the valeric acid side chain or oxidation of sulfur in the heterocyclic ring.

Biotin biosynthesis, pimeloyl-ACP/CoA => biotin (module M00123, complete in this genome)
Step 1: Pimeloyl-[acyl-carrier protein] => 8-Amino-7-oxononanoate. Pimeloyl-[acyl-carrier protein] + L-Alanine <=> 8-Amino-7-oxononanoate + Acyl-carrier protein + CO2 (R10124, EC 2.3.1.47). Catalysed by 8-amino-7-oxononanoate synthase: V910_200753.
Step 2: New starting compound: Pimeloyl-CoA => 8-Amino-7-oxononanoate. Pimeloyl-CoA + L-Alanine <=> 8-Amino-7-oxononanoate + CoA + CO2 (R03210, EC 2.3.1.47). Catalysed by 8-amino-7-oxononanoate synthase: V910_200753.
Step 3: 8-Amino-7-oxononanoate => 7,8-Diaminononanoate. S-Adenosyl-L-methionine + 8-Amino-7-oxononanoate <=> S-Adenosyl-4-methylthio-2-oxobutanoate + 7,8-Diaminononanoate (R03231, EC 2.6.1.62). Catalysed by adenosylmethionine---8-amino-7-oxononanoate aminotransferase: V910_200755.
Step 4: 7,8-Diaminononanoate => Dethiobiotin. ATP + 7,8-Diaminononanoate + CO2 <=> ADP + Orthophosphate + Dethiobiotin (R03182, EC 6.3.3.3). Catalysed by dethiobiotin synthetase: V910_200754.
Step 5: Dethiobiotin => Biotin. Dethiobiotin + Sulfur donor + 2 S-Adenosyl-L-methionine + 2 e- + 2 H+ <=> Biotin + 2 L-Methionine + 2 5'-Deoxyadenosine (R01078, EC 2.8.1.6). Catalysed by biotin synthase: V910_200752.

Pimeloyl-ACP biosynthesis, BioC-BioH pathway, malonyl-ACP => pimeloyl-ACP (module M00572, partly present)
Step 1: Malonyl-[acyl-carrier protein] => Malonyl-[acp] methyl ester. Reaction R09543.
Step 2: Malonyl-[acp] methyl ester => 3-Ketoglutaryl-[acp] methyl ester. Malonyl-[acp] methyl ester + Malonyl-[acyl-carrier protein] <=> 3-Ketoglutaryl-[acp] methyl ester + CO2 + Acyl-carrier protein (R10115, EC 2.3.1.179, 2.3.1.41). Catalysed by 3-oxoacyl-[acyl-carrier-protein] synthase I: V910_101977; 3-oxoacyl-[acyl-carrier-protein] synthase II: V910_101125, V910_101126, V910_101500.
Step 3: 3-Ketoglutaryl-[acp] methyl ester => 3-Hydroxyglutaryl-[acp] methyl ester. 3-Ketoglutaryl-[acp] methyl ester + NADPH + H+ <=> 3-Hydroxyglutaryl-[acp] methyl ester + NADP+ (R10116, EC 1.1.1.100). Catalysed by 3-oxoacyl-[acyl-carrier protein] reductase: V910_101502, V910_200062, fabG (V910_200276), V910_200508, V910_200845.
Step 4: 3-Hydroxyglutaryl-[acp] methyl ester => Enoylglutaryl-[acp] methyl ester. 3-Hydroxyglutaryl-[acp] methyl ester <=> Enoylglutaryl-[acp] methyl ester + H2O (R10117, EC 4.2.1.59). Catalysed by 3-hydroxyacyl-[acyl-carrier-protein] dehydratase: fabZ (V910_100836).
Step 5: Enoylglutaryl-[acp] methyl ester => Glutaryl-[acp] methyl ester. Enoylglutaryl-[acp] methyl ester + NADPH + H+ <=> Glutaryl-[acp] methyl ester + NADP+ (R10118, EC 1.3.1.10). Catalysed by enoyl-[acyl-carrier protein] reductase I: V910_101537, V910_101978.
Step 6: Glutaryl-[acp] methyl ester => 3-Ketopimeloyl-[acp] methyl ester. Glutaryl-[acp] methyl ester + Malonyl-[acyl-carrier protein] <=> 3-Ketopimeloyl-[acp] methyl ester + CO2 + Acyl-carrier protein (R10119, EC 2.3.1.179, 2.3.1.41). Catalysed by 3-oxoacyl-[acyl-carrier-protein] synthase I: V910_101977; 3-oxoacyl-[acyl-carrier-protein] synthase II: V910_101125, V910_101126, V910_101500.
Step 7: 3-Ketopimeloyl-[acp] methyl ester => 3-Hydroxypimeloyl-[acp] methyl ester. 3-Ketopimeloyl-[acp] methyl ester + NADPH + H+ <=> 3-Hydroxypimeloyl-[acp] methyl ester + NADP+ (R10120, EC 1.1.1.100). Catalysed by 3-oxoacyl-[acyl-carrier protein] reductase: V910_101502, V910_200062, fabG, V910_200508, V910_200845.
Step 8: 3-Hydroxypimeloyl-[acp] methyl ester => Enoylpimeloyl-[acp] methyl ester. 3-Hydroxypimeloyl-[acp] methyl ester <=> Enoylpimeloyl-[acp] methyl ester + H2O (R10121, EC 4.2.1.59). Catalysed by 3-hydroxyacyl-[acyl-carrier-protein] dehydratase: fabZ.
Step 9: Enoylpimeloyl-[acp] methyl ester => Pimeloyl-[acyl-carrier protein] methyl ester. Enoylpimeloyl-[acp] methyl ester + NADPH + H+ <=> Pimeloyl-[acyl-carrier protein] methyl ester + NADP+ (R10122, EC 1.3.1.10). Catalysed by enoyl-[acyl-carrier protein] reductase I: V910_101537, V910_101978.
Step 10: Pimeloyl-[acyl-carrier protein] methyl ester => Pimeloyl-[acyl-carrier protein]. Reaction R09725.

Further reactions
  8-Amino-7-(carboxyamino)nonanoate => Dethiobiotin. 8-Amino-7-(carboxyamino)nonanoate + ATP <=> Dethiobiotin + ADP + Orthophosphate (R12934, EC 6.3.3.3). Catalysed by dethiobiotin synthetase: V910_200754.
  Biotin => Biotinyl-5'-AMP. ATP + Biotin <=> Diphosphate + Biotinyl-5'-AMP (R01074, EC 6.3.4.15). Catalysed by BirA family transcriptional regulator, biotin operon repressor / biotin---[acetyl-CoA-carboxylase] ligase: V910_101159.
  Biotinyl-5'-AMP => Holo-[carboxylase]. Biotinyl-5'-AMP + Apo-[carboxylase] <=> AMP + Holo-[carboxylase] (R05145, EC 6.3.4.15). Catalysed by BirA family transcriptional regulator, biotin operon repressor / biotin---[acetyl-CoA-carboxylase] ligase: V910_101159.

Modules complete in this genome
  Biotin biosynthesis, pimeloyl-ACP/CoA => biotin (M00123)
